A KEGG organism pathway
Organism: Mycobacterium sp. KMS (Prokaryotes > Bacteria > Actinomycetota > Mycobacterium)
Projected from a reference pathway through KEGG orthologs, so not all of it need apply to this organism.

## Reactions
- 1,2-Dichloroethane => 2-Chloroethanol. 1,2-Dichloroethane + H2O <=> 2-Chloroethanol + Hydrochloric acid (R05284, EC 3.8.1.5). Catalysed by haloalkane dehalogenase: Mkms_5037.
- Chloroacetaldehyde => Chloroacetic acid. Chloroacetaldehyde + NAD+ + H2O <=> Chloroacetic acid + NADH + H+ (R05286, EC 1.2.1.3). Catalysed by aldehyde dehydrogenase (NAD+): Mkms_0099, Mkms_0227, Mkms_0317, Mkms_1828, Mkms_2054, Mkms_2587, Mkms_3749, Mkms_4482, Mkms_4666.
- Chloroacetic acid => Glycolate. Chloroacetic acid + H2O <=> Glycolate + Hydrochloric acid (R05287, EC 3.8.1.2). Catalysed by 2-haloacid dehalogenase: Mkms_0102.
- trans-1,3-Dichloropropene => trans-3-Chloro-2-propene-1-ol. trans-1,3-Dichloropropene + H2O <=> trans-3-Chloro-2-propene-1-ol + Hydrochloric acid (R05367, EC 3.8.1.5). Catalysed by haloalkane dehalogenase: Mkms_5037.
- trans-3-Chloro-2-propene-1-ol => trans-3-Chloroallyl aldehyde. trans-3-Chloro-2-propene-1-ol + NAD+ <=> trans-3-Chloroallyl aldehyde + NADH + H+ (R05233, EC 1.1.1.1). Catalysed by S-(hydroxymethyl)glutathione dehydrogenase / alcohol dehydrogenase: Mkms_0146, Mkms_4673; acetaldehyde dehydrogenase / alcohol dehydrogenase: Mkms_0206; alcohol dehydrogenase, propanol-preferring: Mkms_1113, Mkms_1759, Mkms_3468.
- trans-3-Chloroallyl aldehyde => trans-3-Chloroacrylic acid. trans-3-Chloroallyl aldehyde + H2O <=> trans-3-Chloroacrylic acid + 2 H+ (R05237, EC 1.2.1.3). Catalysed by aldehyde dehydrogenase (NAD+): Mkms_0099, Mkms_0227, Mkms_0317, Mkms_1828, Mkms_2054, Mkms_2587, Mkms_3749, Mkms_4482, Mkms_4666.
- cis-1,3-Dichloropropene => cis-3-Chloro-2-propene-1-ol. cis-1,3-Dichloropropene + H2O <=> cis-3-Chloro-2-propene-1-ol + Hydrochloric acid (R05368, EC 3.8.1.5). Catalysed by haloalkane dehalogenase: Mkms_5037.
- cis-3-Chloro-2-propene-1-ol => cis-3-Chloroallyl aldehyde. cis-3-Chloro-2-propene-1-ol + NAD+ <=> cis-3-Chloroallyl aldehyde + NADH + H+ (R05234, EC 1.1.1.1). Catalysed by S-(hydroxymethyl)glutathione dehydrogenase / alcohol dehydrogenase: Mkms_0146, Mkms_4673; acetaldehyde dehydrogenase / alcohol dehydrogenase: Mkms_0206; alcohol dehydrogenase, propanol-preferring: Mkms_1113, Mkms_1759, Mkms_3468.
- cis-3-Chloroallyl aldehyde => cis-3-Chloroacrylic acid. cis-3-Chloroallyl aldehyde + H2O <=> cis-3-Chloroacrylic acid + 2 H+ (R05238, EC 1.2.1.3). Catalysed by aldehyde dehydrogenase (NAD+): Mkms_0099, Mkms_0227, Mkms_0317, Mkms_1828, Mkms_2054, Mkms_2587, Mkms_3749, Mkms_4482, Mkms_4666.

The pathway described above: Chloroalkane and chloroalkene degradation - Mycobacterium sp. KMS
KEGG pathway mkm00625
Class: Metabolism > Xenobiotics biodegradation and metabolism
